Pathway: Pyruvate metabolism - Shewanella putrefaciens 200
KEGG pathway shp00620
Organism: Shewanella putrefaciens 200 (Prokaryotes > Bacteria > other Gammaproteobacteria > Shewanella)
Derived from the reference map by orthology, which does not show that the pathway is active here.
Class: Metabolism > Carbohydrate metabolism

Pyruvate oxidation, pyruvate => acetyl-CoA (module M00307, complete in this genome)
Step 1: Pyruvate + Thiamin diphosphate => 2-(alpha-Hydroxyethyl)thiamine diphosphate. Pyruvate + Thiamin diphosphate <=> 2-(alpha-Hydroxyethyl)thiamine diphosphate + CO2 (R00014, EC 1.2.4.1). Catalysed by pyruvate dehydrogenase E1 component: Sput200_3555.
Step 2: 2-(alpha-Hydroxyethyl)thiamine diphosphate + Enzyme N6-(lipoyl)lysine <=> [Dihydrolipoyllysine-residue acetyltransferase] S-acetyldihydrolipoyllysine + Thiamin diphosphate (R03270, EC 1.2.4.1). Catalysed by pyruvate dehydrogenase E1 component: Sput200_3555.
Step 3: [Dihydrolipoyllysine-residue acetyltransferase] S-acetyldihydrolipoyllysine <=> Acetyl-CoA + Enzyme N6-(dihydrolipoyl)lysine. Acetyl-CoA + Enzyme N6-(dihydrolipoyl)lysine <=> CoA + [Dihydrolipoyllysine-residue acetyltransferase] S-acetyldihydrolipoyllysine (R02569, EC 2.3.1.12). Catalysed by pyruvate dehydrogenase E2 component (dihydrolipoyllysine-residue acetyltransferase): Sput200_3554.
- Alternative to steps 1-3: Pyruvate => Acetyl-CoA. Pyruvate + CoA + NAD+ <=> Acetyl-CoA + CO2 + NADH + H+ (R00209, EC 1.2.1.104). Catalysed by pyruvate dehydrogenase E1 component: Sput200_3555; dihydrolipoyl dehydrogenase: Sput200_3553; pyruvate dehydrogenase E2 component (dihydrolipoyllysine-residue acetyltransferase): Sput200_3554.
Step 4: Enzyme N6-(dihydrolipoyl)lysine <=> Enzyme N6-(lipoyl)lysine. Enzyme N6-(dihydrolipoyl)lysine + NAD+ <=> Enzyme N6-(lipoyl)lysine + NADH + H+ (R07618, EC 1.8.1.4). Catalysed by dihydrolipoyl dehydrogenase: Sput200_3553.

Phosphate acetyltransferase-acetate kinase pathway, acetyl-CoA => acetate (module M00579, complete in this genome)
Step 1: Acetyl-CoA <=> Acetyl phosphate. Acetyl-CoA + Orthophosphate <=> CoA + Acetyl phosphate (R00230, EC 2.3.1.8). Catalysed by phosphate acetyltransferase: Sput200_2409.
Step 2: Acetyl phosphate <=> Acetate. ATP + Acetate <=> ADP + Acetyl phosphate (R00315, EC 2.7.2.1). Catalysed by acetate kinase: Sput200_2408.

CAM (Crassulacean acid metabolism), dark (module M00168, complete in this genome)
Step 1: Phosphoenolpyruvate + CO2 => Oxaloacetate. Orthophosphate + Oxaloacetate <=> H2O + Phosphoenolpyruvate + CO2 (R00345, EC 4.1.1.31). Catalysed by phosphoenolpyruvate carboxylase: Sput200_4030.
Step 2: Oxaloacetate <=> (S)-Malate. (S)-Malate + NAD+ <=> Oxaloacetate + NADH + H+ (R00342, EC 1.1.1.37). Catalysed by malate dehydrogenase: Sput200_3353.

Further reactions
- (S)-Malate <=> Pyruvate + CO2. (S)-Malate + NADP+ <=> Pyruvate + CO2 + NADPH + H+ (R00216, EC 1.1.1.40). Catalysed by malate dehydrogenase (oxaloacetate-decarboxylating)(NADP+): Sput200_0479.
- Pyruvate <=> Phosphoenolpyruvate. ATP + Pyruvate + H2O <=> AMP + Phosphoenolpyruvate + Orthophosphate (R00199, EC 2.7.9.2). Catalysed by pyruvate, water dikinase: Sput200_2266.
- Phosphoenolpyruvate => Pyruvate. ATP + Pyruvate <=> ADP + Phosphoenolpyruvate (R00200, EC 2.7.1.40). Catalysed by pyruvate kinase: Sput200_2127.
- Acetyl phosphate => Acetate. Acetyl phosphate + H2O <=> Acetate + Orthophosphate (R00317, EC 3.6.1.7). Catalysed by acylphosphatase: Sput200_1848.
- Acetyl-CoA + Formate <=> Pyruvate. Acetyl-CoA + Formate <=> CoA + Pyruvate (R00212, EC 2.3.1.54). Catalysed by formate C-acetyltransferase: Sput200_2405.
- Acetate <=> Acetyl adenylate. ATP + Acetate <=> Diphosphate + Acetyl adenylate (R00316, EC 6.2.1.1). Catalysed by acetyl-CoA synthetase: Sput200_2375.
- Acetyl adenylate <=> Acetyl-CoA. Acetyl adenylate + CoA <=> AMP + Acetyl-CoA (R00236, EC 6.2.1.1). Catalysed by acetyl-CoA synthetase: Sput200_2375.
- Acetyl-CoA => Acetoacetyl-CoA. 2 Acetyl-CoA <=> CoA + Acetoacetyl-CoA (R00238, EC 2.3.1.9). Catalysed by acetyl-CoA C-acetyltransferase: Sput200_1412.
- Acetyl-CoA => (S)-Malate. (S)-Malate + CoA <=> Acetyl-CoA + H2O + Glyoxylate (R00472, EC 2.3.3.9). Catalysed by malate synthase: Sput200_1246.
- (S)-Malate <=> Pyruvate. (S)-Malate + NAD+ <=> Pyruvate + CO2 + NADH + H+ (R00214, EC 1.1.1.38). Catalysed by malate dehydrogenase (oxaloacetate-decarboxylating): Sput200_0775.
- Acetyl-CoA => alpha-Isopropylmalate. alpha-Isopropylmalate + CoA <=> Acetyl-CoA + 3-Methyl-2-oxobutanoic acid + H2O (R01213, EC 2.3.3.13). Catalysed by 2-isopropylmalate synthase: Sput200_0339.
- (R)-Lactate => Pyruvate. (R)-Lactate + Acceptor <=> Pyruvate + Reduced acceptor (R00297, EC 1.1.99.6). Catalysed by D-lactate dehydrogenase: Sput200_1277.
- (R)-Lactate <=> Pyruvate. (R)-Lactate + NAD+ <=> Pyruvate + NADH + H+ (R00704, EC 1.1.1.28). Catalysed by D-lactate dehydrogenase: Sput200_0901.
- Oxaloacetate <=> Phosphoenolpyruvate. ATP + Oxaloacetate <=> ADP + Phosphoenolpyruvate + CO2 (R00341, EC 4.1.1.49). Catalysed by phosphoenolpyruvate carboxykinase (ATP): Sput200_0387.
- Phosphoenolpyruvate => Pyruvate. Nucleoside triphosphate + Pyruvate <=> NDP + Phosphoenolpyruvate (R02320, EC 2.7.1.40). Catalysed by pyruvate kinase: Sput200_2127.
- Oxaloacetate => Pyruvate. Oxaloacetate + 2 Sodium cation <=> Pyruvate + CO2 + 2 Sodium cation (R12212, EC 7.2.4.2). Catalysed by oxaloacetate decarboxylase (Na+ extruding) subunit alpha: Sput200_1029; oxaloacetate decarboxylase (Na+ extruding) subunit gamma: Sput200_1028; carboxybiotin decarboxylase: Sput200_1030.
- (S)-Malate <=> Fumarate. (S)-Malate <=> Fumarate + H2O (R01082, EC 4.2.1.2). Catalysed by fumarate hydratase, class I: Sput200_2186, Sput200_0206; fumarate hydratase, class II: Sput200_0525.
- Fumarate => Succinate. Quinone + Succinate <=> Hydroquinone + Fumarate (R02164, EC 1.3.5.1). Catalysed by succinate dehydrogenase flavoprotein subunit: Sput200_3577; succinate dehydrogenase flavoprotein subunit: Sput200_0212; succinate dehydrogenase iron-sulfur subunit: Sput200_0211; succinate dehydrogenase subunit C: Sput200_0210; succinate dehydrogenase subunit D: Sput200_0209; succinate dehydrogenase iron-sulfur subunit: Sput200_3576; succinate dehydrogenase subunit C: Sput200_3579, Sput200_3578.
- Fumarate => Succinate. Succinate + 2 Ferricytochrome c <=> Fumarate + 2 Ferrocytochrome c (R13137, EC 1.3.2.4). Catalysed by fumarate reductase (cytochrome): Sput200_0902.
- Acetaldehyde <=> Acetyl-CoA. Acetaldehyde + CoA + NAD+ <=> Acetyl-CoA + NADH + H+ (R00228, EC 1.2.1.10). Catalysed by acetaldehyde dehydrogenase / alcohol dehydrogenase: Sput200_2181.
- Acetaldehyde <=> Acetate. Acetaldehyde + NADP+ + H2O <=> Acetate + NADPH + H+ (R00711, EC 1.2.1.-). Catalysed by aldehyde dehydrogenase: Sput200_0222.
- Ethanol <=> Acetaldehyde. Ethanol + NAD+ <=> Acetaldehyde + NADH + H+ (R00754, EC 1.1.1.1). Catalysed by S-(hydroxymethyl)glutathione dehydrogenase / alcohol dehydrogenase: Sput200_1836; acetaldehyde dehydrogenase / alcohol dehydrogenase: Sput200_2181; alcohol dehydrogenase: Sput200_1252.
- (R)-S-Lactoylglutathione => (R)-Lactate. (R)-S-Lactoylglutathione + H2O <=> Glutathione + (R)-Lactate (R01736, EC 3.1.2.6). Catalysed by hydroxyacylglutathione hydrolase: Sput200_1811, Sput200_2456.
- (R)-S-Lactoylglutathione <=> Methylglyoxal. (R)-S-Lactoylglutathione <=> Glutathione + Methylglyoxal (R02530, EC 4.4.1.5). Catalysed by lactoylglutathione lyase: Sput200_1909.

Modules complete in this genome
- Phosphate acetyltransferase-acetate kinase pathway, acetyl-CoA => acetate (M00579)
- CAM (Crassulacean acid metabolism), dark (M00168)
- Pyruvate oxidation, pyruvate => acetyl-CoA (M00307)
